YT_bin_21_pep (JianfengLiu1/Biohydrogen_GEMs_iMeta): Nucleotide Salvage Pathway
Organism: an organism or community that the file does not name
90 reactions and 36 genes.
The model file names no subsystems; reactions are grouped by the subsystem or pathway that their identifiers have in BiGG, VMH, KEGG or MetaCyc, so a group may be only a fragment of its pathway.

1. Adenylate kinase (ADK1), EC 2.7.4.3
   AMP + ATP <-> 2 ADP  (cytosol)
   Genes: YT_bin_21_GM001071

2. Adentylate kinase (GTP) (ADK3), EC 2.7.4.10, 2.7.4.4
   AMP + GTP <-> ADP + GDP  (cytosol)
   Genes: YT_bin_21_GM000439 or YT_bin_21_GM001071

3. Ap4A synthetase (AP4AS), EC 2.7.7
   2 ATP + H+ -> P1,P4-Bis(5'-adenosyl) tetraphosphate + Diphosphate  (cytosol)
   Genes: YT_bin_21_GM000954

4. Ap4A hydrolase (AP4AH), EC 3.6.1.41
   P1,P4-Bis(5'-adenosyl) tetraphosphate + H2O -> 2 ADP + 2 H+  (cytosol)

5. ATP amine hydrolysis (spontaneous) (ATPHs), EC 3.5.4.17, 3.5.4.18
   ATP + H2O + H+ -> ITP + Ammonium  (cytosol)
   Genes: none (spontaneous)

6. Adentylate kinase (ITP) (ADK4)
   AMP + ITP <-> ADP + IDP  (cytosol)
   Genes: YT_bin_21_GM001071

7. Nucleoside-triphosphatase (ITP) (NTP10), EC 3.6.1.5
   H2O + ITP -> H+ + IDP + Phosphate  (cytosol)
   Genes: YT_bin_21_GM000380

8. Nucleoside triphosphate pyrophosphorylase (itp) (NTPP9), EC 3.6.1.-, 3.6.1.8, 3.6.1.9
   H2O + ITP -> H+ + IMP + Diphosphate  (cytosol)
   Genes: YT_bin_21_GM000420

9. 5'-nucleotidase (IMP) (NTD11), EC 3.1.3.5, 3.1.3.99
   H2O + IMP -> Inosine + Phosphate  (cytosol)
   Genes: YT_bin_21_GM000643 or YT_bin_21_GM001181

10. Purine-nucleoside phosphorylase (Inosine) (PUNP5), EC 2.4.2.1, 2.4.2.15
   Inosine + Phosphate <-> Hypoxanthine + Alpha-D-Ribose 1-phosphate  (cytosol)
   Genes: YT_bin_21_GM001365

11. Hypoxanthine dehydrogenase (HXAND), EC 1.17.1.4
   H2O + Hypoxanthine + NAD+ -> H+ + NADH + Xanthine  (cytosol)
   Genes: YT_bin_21_GM000286 or YT_bin_21_GM000426 or YT_bin_21_GM000427

12. Purine-nucleoside phosphorylase (Xanthosine) (PUNP7), EC 2.4.2.-, 2.4.2.1
   Phosphate + Xanthosine <-> Alpha-D-Ribose 1-phosphate + Xanthine  (cytosol)
   Genes: YT_bin_21_GM001365

13. Purine-nucleoside phosphorylase (Adenosine) (PUNP1), EC 2.4.2.1
   Adenosine + Phosphate <-> Adenine + Alpha-D-Ribose 1-phosphate  (cytosol)
   Genes: YT_bin_21_GM001365

14. Purine-nucleoside phosphorylase (Deoxyadenosine) (PUNP2), EC 2.4.2.1
   Deoxyadenosine + Phosphate <-> 2-Deoxy-D-ribose 1-phosphate + Adenine  (cytosol)
   Genes: YT_bin_21_GM001365

15. Deoxyuridine phosphorylase (DURIPP), EC 2.4.2.1, 2.4.2.2, 2.4.2.3, 2.4.2.4
   Deoxyuridine + Phosphate <-> 2-Deoxy-D-ribose 1-phosphate + Uracil  (cytosol)
   Genes: YT_bin_21_GM000017

16. Purine-nucleoside phosphorylase (Deoxyguanosine) (PUNP4), EC 2.4.2.1, 2.4.2.4
   Deoxyguanosine + Phosphate <-> 2-Deoxy-D-ribose 1-phosphate + Guanine  (cytosol)
   Genes: YT_bin_21_GM001365

17. Purine-nucleoside phosphorylase (Deoxyinosine) (PUNP6), EC 2.4.2.1, 2.4.2.4
   Deoxyinosine + Phosphate <-> 2-Deoxy-D-ribose 1-phosphate + Hypoxanthine  (cytosol)
   Genes: YT_bin_21_GM001365

18. Thymidine phosphorylase (TMDPP), EC 2.4.2.2, 2.4.2.4
   Phosphate + Thymidine <-> 2-Deoxy-D-ribose 1-phosphate + Thymine  (cytosol)
   Genes: YT_bin_21_GM000017

19. Hypoxanthine phosphoribosyltransferase (Hypoxanthine) (HXPRT), EC 2.4.2.8
   Hypoxanthine + 5-Phospho-alpha-D-ribose 1-diphosphate -> IMP + Diphosphate  (cytosol)
   Genes: YT_bin_21_GM000431

20. Guanine deaminase (GUAD), EC 3.5.4.3
   Guanine + H2O + H+ -> Ammonium + Xanthine  (cytosol)
   Genes: YT_bin_21_GM001273

21. Xanthine phosphoribosyltransferase (XPPT), EC 2.4.2.22, 2.4.2.8
   5-Phospho-alpha-D-ribose 1-diphosphate + Xanthine -> Diphosphate + Xanthosine 5'-phosphate  (cytosol)
   Genes: YT_bin_21_GM000431

22. 5'-nucleotidase (XMP) (NTD10), EC 3.1.3.5
   H2O + Xanthosine 5'-phosphate -> Phosphate + Xanthosine  (cytosol)
   Genes: YT_bin_21_GM000643 or YT_bin_21_GM001181

23. Guanine phosphoribosyltransferase (GUAPRT), EC 2.4.2.22, 2.4.2.7, 2.4.2.8
   Guanine + 5-Phospho-alpha-D-ribose 1-diphosphate -> GMP + Diphosphate  (cytosol)
   Genes: YT_bin_21_GM000431

24. Guanylate kinase (GMP:ATP) (GK1), EC 2.7.4.8
   ATP + GMP <-> ADP + GDP  (cytosol)
   Genes: YT_bin_21_GM000439

25. 5'-nucleotidase (GMP) (NTD9), EC 3.1.3.5
   GMP + H2O -> Guanosine + Phosphate  (cytosol)
   Genes: YT_bin_21_GM000643 or YT_bin_21_GM001181

26. Purine-nucleoside phosphorylase (Guanosine) (PUNP3), EC 2.4.2.1, 2.4.2.15
   Guanosine + Phosphate <-> Guanine + Alpha-D-Ribose 1-phosphate  (cytosol)
   Genes: YT_bin_21_GM001365

27. Pyrimidine-nucleoside phosphorylase (uracil) (PYNP2r), EC 2.4.2.2, 2.4.2.3
   Phosphate + Uridine <-> Alpha-D-Ribose 1-phosphate + Uracil  (cytosol)
   Genes: YT_bin_21_GM000017

28. Dihydrouracil dehydrogenase (NAD) (DURADx), EC 1.3.1.1
   5,6-dihydrouracil + NAD+ <-> H+ + NADH + Uracil  (cytosol)

29. Cytosine deaminase (CSND), EC 3.5.4.1
   Cytosine + H2O + H+ -> Ammonium + Uracil  (cytosol)
   Genes: YT_bin_21_GM000123

30. Cytidylate kinase (CMP) (CYTK1), EC 2.7.4.14, 2.7.4.25
   ATP + CMP <-> ADP + CDP  (cytosol)
   Genes: YT_bin_21_GM000084

31. CDP phosphohydrolase (CDPPH), EC 3.6.1.5, 3.6.1.6
   CDP + H2O -> CMP + H+ + Phosphate  (cytosol)
   Genes: YT_bin_21_GM001144

32. Nucleoside-diphosphate kinase (ATP:CDP) (NDPK3), EC 2.7.4.6
   ATP + CDP <-> ADP + CTP  (cytosol)
   Genes: YT_bin_21_GM000351

33. Nucleoside-triphosphatase (CTP) (NTP5), EC 3.6.1.15, 3.6.1.5
   CTP + H2O -> CDP + H+ + Phosphate  (cytosol)
   Genes: YT_bin_21_GM000380

34. Ribonucleoside-diphosphate reductase (CDP) (RNDR3), EC 1.17.4.1
   CDP + Reduced thioredoxin -> DCDP + H2O + Oxidized thioredoxin  (cytosol)
   Genes: YT_bin_21_GM000696

35. Cytidylate kinase (dCMP) (CYTK2), EC 2.7.4.13, 2.7.4.14, 2.7.4.25
   ATP + DCMP <-> ADP + DCDP  (cytosol)
   Genes: YT_bin_21_GM000084

36. Nucleoside-diphosphate kinase (ATP:dCDP) (NDPK7), EC 2.7.4.6
   ATP + DCDP <-> ADP + DCTP  (cytosol)
   Genes: YT_bin_21_GM000351

37. DCTP deaminase (DCTPD), EC 3.5.4.13
   DCTP + H2O + H+ -> DUTP + Ammonium  (cytosol)
   Genes: YT_bin_21_GM001126

38. DUTP diphosphatase (DUTPDP), EC 3.6.1.-, 3.6.1.23, 3.6.1.9
   DUTP + H2O -> DUMP + H+ + Diphosphate  (cytosol)
   Genes: YT_bin_21_GM000994

39. 5'-nucleotidase (dUMP) (NTD1), EC 3.1.3.5, 3.1.3.89
   DUMP + H2O -> Deoxyuridine + Phosphate  (cytosol)
   Genes: YT_bin_21_GM000643

40. Deoxyuridine kinase (ATP:Deoxyuridine) (DURIK1), EC 2.7.1.145, 2.7.1.21
   ATP + Deoxyuridine -> ADP + DUMP + H+  (cytosol)
   Genes: YT_bin_21_GM001368

41. Uridylate kinase (dUMP) (URIDK2r), EC 2.7.4.13, 2.7.4.4, 2.7.4.9
   ATP + DUMP <-> ADP + DUDP  (cytosol)
   Genes: YT_bin_21_GM001112

42. Nucleoside-diphosphate kinase (ATP:dUDP) (NDPK6), EC 2.7.4.6
   ATP + DUDP <-> ADP + DUTP  (cytosol)
   Genes: YT_bin_21_GM000351

43. Nucleoside triphosphate pyrophosphorylase (dctp) (NTPP3), EC 3.6.1.12, 3.6.1.65, 3.6.1.9
   DCTP + H2O -> DCMP + H+ + Diphosphate  (cytosol)
   Genes: YT_bin_21_GM000420

44. 5'-nucleotidase (dCMP) (NTD3), EC 3.1.3.5, 3.1.3.89
   DCMP + H2O -> Deoxycytidine + Phosphate  (cytosol)
   Genes: YT_bin_21_GM000643

45. Deoxycytidine deaminase (DCYTD), EC 3.5.4.5
   Deoxycytidine + H2O + H+ -> Deoxyuridine + Ammonium  (cytosol)
   Genes: YT_bin_21_GM000825 or YT_bin_21_GM001126

46. Nucleoside triphosphate pyrophosphorylase (ctp) (NTPP4), EC 3.6.1.65, 3.6.1.8, 3.6.1.9
   CTP + H2O -> CMP + H+ + Diphosphate  (cytosol)
   Genes: YT_bin_21_GM000420

47. Ribonucleoside triphosphate reductase  CTP (RNTR3), EC 1.17.4.2
   CTP + Reduced thioredoxin -> DCTP + H2O + Oxidized thioredoxin  (cytosol)
   Genes: YT_bin_21_GM000735

48. Nucleoside diphosphatase  GDP (NDP3), EC 3.6.1.42, 3.6.1.5, 3.6.1.6
   GDP + H2O -> GMP + H+ + Phosphate  (cytosol)
   Genes: YT_bin_21_GM001144

49. Nucleoside diphosphatase  UDP (NDP7), EC 3.1.3.2, 3.6.1.5, 3.6.1.6, 3.6.1.9
   H2O + UDP -> H+ + Phosphate + UMP  (cytosol)
   Genes: YT_bin_21_GM001144

50. 5'-nucleotidase (UMP) (NTD2), EC 3.1.3.5
   H2O + UMP -> Phosphate + Uridine  (cytosol)
   Genes: YT_bin_21_GM000643 or YT_bin_21_GM001181

51. Uridine kinase  ATPUridine (URIK1), EC 2.7.1.213, 2.7.1.48
   ATP + Uridine -> ADP + H+ + UMP  (cytosol)
   Genes: YT_bin_21_GM000694 or YT_bin_21_GM001001

52. UMP kinase (UMPK), EC 2.7.4.14, 2.7.4.22, 2.7.4.4
   ATP + UMP <-> ADP + UDP  (cytosol)
   Genes: YT_bin_21_GM000084 or YT_bin_21_GM001112

53. Uridine kinase (GTP:Uridine) (URIK2), EC 2.7.1.48
   GTP + Uridine -> GDP + H+ + UMP  (cytosol)
   Genes: YT_bin_21_GM000694 or YT_bin_21_GM001001

54. Nucleoside-diphosphate kinase (ATP:GDP) (NDPK1), EC 2.7.4.6
   ATP + GDP <-> ADP + GTP  (cytosol)
   Genes: YT_bin_21_GM000351

55. Nucleoside-diphosphate kinase (ATP:UDP) (NDPK2), EC 2.7.4.6
   ATP + UDP <-> ADP + UTP  (cytosol)
   Genes: YT_bin_21_GM000351

56. Nucleoside triphosphate pyrophosphorylase (utp) (NTPP8), EC 3.6.1.8, 3.6.1.9
   H2O + UTP -> H+ + Diphosphate + UMP  (cytosol)
   Genes: YT_bin_21_GM000420 or YT_bin_21_GM001383

57. Ribonucleoside triphosphate reductase  UTP (RNTR4), EC 1.17.4.2
   Reduced thioredoxin + UTP -> DUTP + H2O + Oxidized thioredoxin  (cytosol)
   Genes: YT_bin_21_GM000735

58. 5'-nucleotidase (CMP) (NTD4), EC 3.1.3.5, 3.1.3.91
   CMP + H2O -> Cytidine + Phosphate  (cytosol)
   Genes: YT_bin_21_GM000643 or YT_bin_21_GM001181

59. Cytidine deaminase (CYTD), EC 3.5.4.5
   Cytidine + H2O + H+ -> Ammonium + Uridine  (cytosol)
   Genes: YT_bin_21_GM000825

60. ATP:cytidine 5'-phosphotransferase (CYTDK1), EC 2.7.1.213, 2.7.1.48
   ATP + Cytidine -> ADP + CMP + H+  (cytosol)
   Genes: YT_bin_21_GM000694

61. Cytidine kinase (GTP) (CYTDK2), EC 2.7.1.213, 2.7.1.48
   Cytidine + GTP -> CMP + GDP + H+  (cytosol)
   Genes: YT_bin_21_GM000694 or YT_bin_21_GM001001

62. 5'-nucleotidase (AMP) (NTD7), EC 3.1.3.5
   AMP + H2O -> Adenosine + Phosphate  (cytosol)
   Genes: YT_bin_21_GM000643 or YT_bin_21_GM001181

63. Adenosine deaminase (ADA), EC 3.5.4.4
   Adenosine + H2O + H+ -> Inosine + Ammonium  (cytosol)
   Genes: YT_bin_21_GM000119

64. Adenosine kinase (ADNK1), EC 2.7.1.20, 2.7.1.74
   Adenosine + ATP -> ADP + AMP + H+  (cytosol)
   Genes: YT_bin_21_GM000261 or YT_bin_21_GM000673

65. Nucleoside-triphosphatase (GTP) (NTP3), EC 3.6.1.15, 3.6.1.5, 3.6.5.1, 3.6.5.2, 3.6.5.3, 3.6.5.4, 3.6.5.5, 3.6.5.6
   GTP + H2O -> GDP + H+ + Phosphate  (cytosol)
   Genes: YT_bin_21_GM000380 or YT_bin_21_GM000657 or YT_bin_21_GM000715 or YT_bin_21_GM001225 or (YT_bin_21_GM000715 and YT_bin_21_GM001345)

66. Nucleoside triphosphate pyrophosphorylase (gtp) (NTPP2), EC 3.6.1.-, 3.6.1.8, 3.6.1.9
   GTP + H2O -> GMP + H+ + Diphosphate  (cytosol)
   Genes: YT_bin_21_GM000420

67. Nucleoside triphosphate pyrophosphorylase (atp) (NTPP6), EC 3.6.1.8, 3.6.1.9
   ATP + H2O -> AMP + H+ + Diphosphate  (cytosol)
   Genes: YT_bin_21_GM000420

68. Ribonucleoside-diphosphate reductase (ADP) (RNDR1), EC 1.17.4.1
   ADP + Reduced thioredoxin -> DADP + H2O + Oxidized thioredoxin  (cytosol)
   Genes: YT_bin_21_GM000696

69. Deoxyadenylate kinase (DADK), EC 2.7.4.11, 2.7.4.13, 2.7.4.3
   ATP + DAMP <-> ADP + DADP  (cytosol)
   Genes: YT_bin_21_GM001071

70. Nucleoside-diphosphate kinase (ATP:dADP) (NDPK8), EC 2.7.4.6
   ATP + DADP <-> ADP + DATP  (cytosol)
   Genes: YT_bin_21_GM000351

71. DATP amine hydrolysis (spontaneous) (DATPHs)
   DATP + H2O + H+ -> DITP(4-) + Ammonium  (cytosol)
   Genes: none (spontaneous)

72. Nucleoside triphosphate pyrophosphorylase (ditp) (NTPP10), EC 3.6.1.-, 3.6.1.66
   DITP(4-) + H2O -> DIMP C10H12N4O7P + H+ + Diphosphate  (cytosol)
   Genes: YT_bin_21_GM000420

73. 5'-nucleotidase (dIMP) (NTD12)
   DIMP C10H12N4O7P + H2O -> Deoxyinosine + Phosphate  (cytosol)
   Genes: YT_bin_21_GM000643

74. Nucleoside triphosphate pyrophosphorylase (datp) (NTPP5), EC 3.6.1.19, 3.6.1.9
   DATP + H2O -> DAMP + H+ + Diphosphate  (cytosol)
   Genes: YT_bin_21_GM000420

75. 5'-nucleotidase (dAMP) (NTD6), EC 3.1.3.5, 3.1.3.89
   DAMP + H2O -> Deoxyadenosine + Phosphate  (cytosol)
   Genes: YT_bin_21_GM000643 or YT_bin_21_GM001181

76. Deoxyadenosine deaminase (DADA), EC 3.5.4.4
   Deoxyadenosine + H2O + H+ -> Deoxyinosine + Ammonium  (cytosol)
   Genes: YT_bin_21_GM000119

77. Ribonucleoside-diphosphate reductase (GDP) (RNDR2), EC 1.17.4.1
   GDP + Reduced thioredoxin -> DGDP + H2O + Oxidized thioredoxin  (cytosol)
   Genes: YT_bin_21_GM000696

78. Deoxyguanylate kinase (dGMP:ATP) (DGK1), EC 2.7.4.12, 2.7.4.13, 2.7.4.8
   ATP + DGMP <-> ADP + DGDP  (cytosol)
   Genes: YT_bin_21_GM000439

79. Nucleoside-diphosphate kinase (ATP:dGDP) (NDPK5), EC 2.7.4.6
   ATP + DGDP <-> ADP + DGTP  (cytosol)
   Genes: YT_bin_21_GM000351

80. Nucleoside triphosphate pyrophosphorylase (dgtp) (NTPP1), EC 3.6.1.-, 3.6.1.19, 3.6.1.9
   DGTP + H2O -> DGMP + H+ + Diphosphate  (cytosol)
   Genes: YT_bin_21_GM000420

81. 5'-nucleotidase (dGMP) (NTD8), EC 3.1.3.5, 3.1.3.89
   DGMP + H2O -> Deoxyguanosine + Phosphate  (cytosol)
   Genes: YT_bin_21_GM000643 or YT_bin_21_GM001181

82. Ribonucleoside-diphosphate reductase (UDP) (RNDR4), EC 1.17.4.1
   Reduced thioredoxin + UDP -> DUDP + H2O + Oxidized thioredoxin  (cytosol)
   Genes: YT_bin_21_GM000420 or YT_bin_21_GM000696

83. Ribonucleoside triphosphate reductase  ATP (RNTR1), EC 1.17.4.2
   ATP + Reduced thioredoxin -> DATP + H2O + Oxidized thioredoxin  (cytosol)
   Genes: YT_bin_21_GM000735

84. Ribonucleoside triphosphate reductase  GTP (RNTR2), EC 1.17.4.2
   GTP + Reduced thioredoxin -> DGTP + H2O + Oxidized thioredoxin  (cytosol)
   Genes: YT_bin_21_GM000735

85. Nicotinate-nucleotide adenylyltransferase (NNATr), EC 2.7.7.1, 2.7.7.18
   ATP + H+ + Nicotinate D-ribonucleotide -> Deamino-NAD+ + Diphosphate  (cytosol)

86. DTMP kinase (DTMPK), EC 2.7.4.12, 2.7.4.13, 2.7.4.9
   ATP + DTMP <-> ADP + DTDP  (cytosol)
   Genes: YT_bin_21_GM001201

87. Nucleoside-diphosphate kinase (ATP:dTDP) (NDPK4), EC 2.7.4.6
   ATP + DTDP <-> ADP + DTTP  (cytosol)
   Genes: YT_bin_21_GM000351

88. Nucleoside triphosphate pyrophosphorylase (dttp) (NTPP7), EC 3.6.1.19, 3.6.1.9
   DTTP + H2O -> DTMP + H+ + Diphosphate  (cytosol)
   Genes: YT_bin_21_GM000420 or YT_bin_21_GM001383

89. 5'-nucleotidase (dTMP) (NTD5), EC 3.1.3.35, 3.1.3.5, 3.1.3.89
   DTMP + H2O -> Phosphate + Thymidine  (cytosol)
   Genes: YT_bin_21_GM000643

90. Thymidine kinase (ATP:thymidine) (TMDK1), EC 2.7.1.145, 2.7.1.21
   ATP + Thymidine -> ADP + DTMP + H+  (cytosol)
   Genes: YT_bin_21_GM001368